AGORA2 Escherichia coli p0305293 8: Citric acid cycle
Organism: Escherichia coli p0305293 8
25 reactions and 34 genes.

1. aconitase (half-reaction A, Citrate hydro-lyase), EC 4.2.1.3
   Citrate <-> cis-Aconitate + Water  (cytosol)
   Genes: ECP03052938_RS02205 or (ECP03052938_RS09075 and ECP03052938_RS09075)

2. aconitase (half-reaction B, Isocitrate hydro-lyase), EC 4.2.1.3
   cis-Aconitate + Water <-> Isocitrate  (cytosol)
   Genes: ECP03052938_RS02205 or (ECP03052938_RS09075 and ECP03052938_RS09075)

3. isocitrate dehydrogenase NAD irreversible
   Isocitrate + Nicotinamide adenine dinucleotide -> 2-Oxoglutarate + Carbon dioxide + Nicotinamide adenine dinucleotide - reduced  (cytosol)

4. 2-oxoglutarate dehydrogenase, EC 1.2.4.2
   2-Oxoglutarate + proton + Thiamine diphosphate -> 3-Carboxy-1-hydroxypropyl-ThPP + Carbon dioxide  (cytosol)
   Genes: 1116096.3.1134_11.peg or 1116096.3.1135_12.peg or 1116096.3.430_13.peg

5. 3-Carboxy-1-hydroxypropyl-ThPP:lipoamide, EC 1.2.4.2
   3-Carboxy-1-hydroxypropyl-ThPP + lipoamide <-> S-Succinyldihydrolipoamide + Thiamine diphosphate  (cytosol)
   Genes: 1116096.3.1134_11.peg or 1116096.3.1135_12.peg or 1116096.3.430_13.peg

6. Isocitrate Dehydrogenase (NADP), EC 1.1.1.42
   Isocitrate + Nicotinamide adenine dinucleotide phosphate -> 2-Oxoglutarate + Carbon dioxide + Nicotinamide adenine dinucleotide phosphate - reduced  (cytosol)
   Genes: 1116096.3.1648_7.peg

7. Isocitrate lyase, EC 4.1.3.1
   Isocitrate -> glyoxylate + Succinate  (cytosol)
   Genes: 1116096.3.4749_41.peg

8. succinate dehydrogenase
   Flavin adenine dinucleotide oxidized + Succinate -> Flavin adenine dinucleotide reduced + Fumarate  (cytosol)

9. fumarate reductase, EC 1.3.99.1
   Fumarate + Menaquinol 8 -> Menaquinone 8 + Succinate  (cytosol)
   Genes: 1116096.3.4903_26.peg or 1116096.3.4904_24.peg

10. Malate dehydrogenase (menaquinone 8 as acceptor), EC 1.1.5.4
   L-malate + Menaquinone 8 -> Menaquinol 8 + Oxaloacetate  (cytosol)
   Genes: 1116096.3.2846_40.peg

11. Malate Dehydrogenase, EC 1.1.1.299, 1.1.1.37
   L-malate + Nicotinamide adenine dinucleotide <-> proton + Nicotinamide adenine dinucleotide - reduced + Oxaloacetate  (cytosol)
   Genes: 1116096.3.1254_38.peg or 1116096.3.3979_38.peg

12. Oxaloacetate synthase, reversible, EC 2.3.3.1, 2.3.3.3, 4.1.3.7
   Citrate + Coenzyme A + proton <-> Acetyl-CoA + Water + Oxaloacetate  (cytosol)
   Genes: 1116096.3.1128.peg

13. phosphoenolpyruvate carboxykinase, EC 4.1.1.49
   ATP + Oxaloacetate -> ADP + Carbon dioxide + Phosphoenolpyruvate  (cytosol)

14. succinate dehydrogenase (irreversible) (menaquinone8)
   Menaquinone 8 + Succinate -> Fumarate + Menaquinol 8  (cytosol)
   Genes: 1116096.3.1130_29.peg or 1116096.3.1131_33.peg or 1116096.3.4951_27.peg

15. fumarate reductase, EC 1.3.99.1
   2-Demethylmenaquinol 8 + Fumarate -> 2-Demethylmenaquinone 8 + Succinate  (cytosol)
   Genes: 1116096.3.4903_26.peg or 1116096.3.4904_24.peg

16. succinate dehydrogenase (irreversible), EC 1.3.5.2
   Ubiquinone-8 + Succinate -> Fumarate + Ubiquinol-8  (cytosol)
   Genes: 1116096.3.1130_29.peg or 1116096.3.1131_33.peg or 1116096.3.4951_27.peg

17. fumarate reductase, EC 1.3.99.1
   Fumarate + Ubiquinol-8 -> Ubiquinone-8 + Succinate  (cytosol)

18. succinyl-CoA synthetase (ADP-forming), EC 6.2.1.5
   ATP + Coenzyme A + Succinate <-> ADP + hydrogenphosphate + Succinyl-CoA  (cytosol)
   Genes: 1116096.3.1136_21.peg or 1116096.3.1137_20.peg

19. succinyl-CoA:enzyme N6-(dihydrolipoyl)lysine S-succinyltransferase, irreversible
   dihydrolipoamide + Succinyl-CoA -> S-Succinyldihydrolipoamide + Coenzyme A  (cytosol)
   Genes: 1116096.3.1134_11.peg or 1116096.3.1135_12.peg or 1116096.3.430_13.peg

20. Fumarase, EC 4.2.1.2
   Fumarate + Water <-> L-malate  (cytosol)
   Genes: 1116096.3.2165_36.peg or 1116096.3.2166_34.peg or 1116096.3.4868_34.peg or 1116096.3.4886_36.peg

21. (S)-Malate:FAD oxidoreductase, irreversible
   Flavin adenine dinucleotide oxidized + L-malate -> Flavin adenine dinucleotide reduced + Oxaloacetate  (cytosol)
   Genes: ECP03052938_RS14315

22. Malate dehydrogenase (ubiquinone 8 as acceptor), EC 1.1.5.4
   L-malate + Ubiquinone-8 -> Oxaloacetate + Ubiquinol-8  (cytosol)
   Genes: 1116096.3.2846_40.peg

23. malic enzyme (NAD), EC 1.1.1.38
   L-malate + Nicotinamide adenine dinucleotide -> Carbon dioxide + Nicotinamide adenine dinucleotide - reduced + Pyruvate  (cytosol)
   Genes: ECP03052938_RS10005

24. Citrate Lyase, EC 4.1.3.6
   Citrate -> Acetate + Oxaloacetate  (cytosol)
   Genes: ECP03052938_RS05095 or ECP03052938_RS05090 or ECP03052938_RS05100

25. succinate dehyrdogenase, EC 1.3.99.1
   Flavin adenine dinucleotide reduced + Ubiquinone-8 <-> Flavin adenine dinucleotide oxidized + Ubiquinol-8  (cytosol)
   Genes: ((ECP03052938_RS05635 or ECP03052938_RS24690) and (ECP03052938_RS24695 or ECP03052938_RS05630 or ECP03052938_RS24950)) or ECP03052938_RS05620 or ECP03052938_RS05625

Genes: 1116096.3.1134_11.peg, 1116096.3.1135_12.peg, 1116096.3.430_13.peg, ECP03052938_RS02205, ECP03052938_RS09075, ECP03052938_RS05095, ECP03052938_RS05090, ECP03052938_RS05100, 1116096.3.4903_26.peg, 1116096.3.4904_24.peg, 1116096.3.2165_36.peg, 1116096.3.2166_34.peg, 1116096.3.4868_34.peg, 1116096.3.4886_36.peg, 1116096.3.1648_7.peg, 1116096.3.4749_41.peg, ECP03052938_RS14315, 1116096.3.1254_38.peg, 1116096.3.3979_38.peg, 1116096.3.2846_40.peg, ECP03052938_RS10005, 1116096.3.1128.peg, ECP03052938_RS05635, ECP03052938_RS24690, ECP03052938_RS24695, ECP03052938_RS05630, ECP03052938_RS24950, ECP03052938_RS05620, ECP03052938_RS05625, 1116096.3.1130_29.peg, 1116096.3.1131_33.peg, 1116096.3.4951_27.peg, 1116096.3.1136_21.peg, 1116096.3.1137_20.peg